One subsystem of Model Exported from COBRA Toolbox (Ampholyt/ppa-yli-comparison), a genome-scale metabolic model of Yarrowia lipolytica CLIB122: 11 reactions and 18 genes.

1. alcohol dehydrogenase glycerol NADP, EC 1.1.1.2, 1.1.1.21, 1.1.1.372
   H + Nicotinamide adenine dinucleotide phosphate reduced + D_Glyceraldehyde -> NADP+ + Glycerol  (cytoplasm)
   Genes: COBRAProtein436 or COBRAProtein152 or COBRAProtein588 or COBRAProtein545 or COBRAProtein143 or COBRAProtein248 or COBRAProtein36 or COBRAProtein196

2. glycerol kinase, EC 2.7.1.30
   ATP + Glycerol -> H + ADP + Glycerol 3 phosphate  (cytoplasm)
   Genes: COBRAProtein508

3. glycerol 2-dehydrogenase, EC 1.1.1.6
   NAD+ + Glycerol -> Nicotinamide adenine dinucleotide reduced + Dihydroxyacetone  (cytoplasm)
   Genes: COBRAProtein81

4. dihydroxyacetone kinase, EC 2.7.1.29
   ATP + Dihydroxyacetone -> H + ADP + Dihydroxyacetone_phosphate  (cytoplasm)
   Genes: COBRAProtein555 or COBRAProtein513 or COBRAProtein445

5. glycerol 3 phosphate dehydrogenase NAD, EC 1.1.1.8, 1.1.1.94
   H + Nicotinamide adenine dinucleotide reduced + Dihydroxyacetone_phosphate -> NAD+ + Glycerol 3 phosphate  (cytoplasm)
   Genes: COBRAProtein66

6. alcohol dehydrogenase ethanol mitochondrial
   NAD+ + Ethanol <-> H + Nicotinamide adenine dinucleotide reduced + Acetaldehyde  (mitochondrion)
   Genes: COBRAProtein429

7. triglycerol yarrowia glucose synthesis
   0.0768 Palmitoyl CoA n C160CoA + 0.0374 Hexadecenoyl CoA n C161CoA + 0.0105 Stearoyl CoA n C180CoA + 0.249 Octadecenoyl CoA n C181CoA + 0.638 Octadecynoyl CoA n C182CoA + 0.01 1 2 Diacylglycerol yeast specific -> Coenzyme_A + 0.01 triglyceride yeast specific  (cytoplasm)
   Genes: COBRAProtein423 or COBRAProtein493 Closed in the default model.

8. triglycerol yarrowia glucose synthesis nlim YL
   0.14209 Palmitoyl CoA n C160CoA + 0.0345 Hexadecenoyl CoA n C161CoA + 0.173 Stearoyl CoA n C180CoA + 0.383 Octadecenoyl CoA n C181CoA + 0.638 Octadecynoyl CoA n C182CoA + 0.01 1 2 Diacylglycerol yeast specific -> Coenzyme_A + 0.01 triglyceride yeast specific  (cytoplasm)
   Genes: COBRAProtein423 or COBRAProtein493 Closed in the default model.

9. triglycerol yarrowia glycerol synthesis YL
   0.104 Palmitoyl CoA n C160CoA + 0.0356 Hexadecenoyl CoA n C161CoA + 0.0167 Stearoyl CoA n C180CoA + 0.158 Octadecenoyl CoA n C181CoA + 0.686 Octadecynoyl CoA n C182CoA + 0.01 1 2 Diacylglycerol yeast specific -> Coenzyme_A + 0.01 triglyceride yeast specific  (cytoplasm)
   Genes: COBRAProtein423 or COBRAProtein493

10. glycerol 3 phosphate dehydrogenase NAD mitochondrial, EC 1.1.1.8, 1.1.1.94
   H + Nicotinamide adenine dinucleotide reduced + Dihydroxyacetone_phosphate -> NAD+ + Glycerol 3 phosphate  (mitochondrion)
   Genes: COBRAProtein66

11. glycerol 3 phosphate dehydrogenase FAD mitochondrial, EC 1.1.5.3, 1.1.99.5
   NAD+ + Glycerol 3 phosphate -> Nicotinamide adenine dinucleotide reduced + Dihydroxyacetone_phosphate  (mitochondrion)
   Genes: COBRAProtein103

Genes: COBRAProtein436, COBRAProtein152, COBRAProtein588, COBRAProtein545, COBRAProtein143, COBRAProtein248, COBRAProtein36, COBRAProtein196, COBRAProtein429, COBRAProtein66, COBRAProtein423, COBRAProtein493, COBRAProtein555, COBRAProtein513, COBRAProtein445, COBRAProtein103, COBRAProtein508, COBRAProtein81

Subsystem: Glycerolipid Metabolism